Carbon metabolism - Thermofilum adornatum 1910b
KEGG pathway thb01200
Organism: Thermofilum adornatum 1910b (Prokaryotes > Archaea > Thermoproteota > Thermofilum)
Projected from a reference pathway through KEGG orthologs, so not all of it need apply to this organism.
Class: Pathway map

[Glycolysis, core module involving three-carbon compounds (module M00002, complete in this genome)]
(1) Glycerone phosphate <=> D-Glyceraldehyde 3-phosphate. D-Glyceraldehyde 3-phosphate <=> Glycerone phosphate (R01015, EC 5.3.1.1). Catalysed by triosephosphate isomerase (TIM): N186_05840.
(2) D-Glyceraldehyde 3-phosphate <=> 3-Phospho-D-glyceroyl phosphate. D-Glyceraldehyde 3-phosphate + Orthophosphate + NAD+ <=> 3-Phospho-D-glyceroyl phosphate + NADH + H+ (R01061, EC 1.2.1.12). Catalysed by glyceraldehyde 3-phosphate dehydrogenase (phosphorylating): gapA (N186_05295).
(3) 3-Phospho-D-glyceroyl phosphate <=> 3-Phospho-D-glycerate. ATP + 3-Phospho-D-glycerate <=> ADP + 3-Phospho-D-glyceroyl phosphate (R01512, EC 2.7.2.3). Catalysed by phosphoglycerate kinase: N186_05385.
(4) 3-Phospho-D-glycerate <=> 2-Phospho-D-glycerate. 2-Phospho-D-glycerate <=> 3-Phospho-D-glycerate (R01518, EC 5.4.2.12). Catalysed by 2,3-bisphosphoglycerate-independent phosphoglycerate mutase: N186_05235.
(5) 2-Phospho-D-glycerate <=> Phosphoenolpyruvate. 2-Phospho-D-glycerate <=> Phosphoenolpyruvate + H2O (R00658, EC 4.2.1.11). Catalysed by enolase 1/2/3: eno (N186_01480).
(6) Phosphoenolpyruvate => Pyruvate. ATP + Pyruvate <=> ADP + Phosphoenolpyruvate (R00200, EC 2.7.1.40). Catalysed by pyruvate kinase: N186_02660.

[Pentose phosphate pathway, archaea, fructose-6P => ribose-5P (module M00580, complete in this genome)]
(1) D-Fructose 6-phosphate <=> D-arabino-Hex-3-ulose 6-phosphate. D-arabino-Hex-3-ulose 6-phosphate <=> D-Fructose 6-phosphate (R05339, EC 5.3.1.27). Catalysed by 6-phospho-3-hexuloisomerase: N186_03370.
(2) D-arabino-Hex-3-ulose 6-phosphate <=> D-Ribulose 5-phosphate. D-Ribulose 5-phosphate + Formaldehyde <=> D-arabino-Hex-3-ulose 6-phosphate (R05338, EC 4.1.2.43). Catalysed by 3-hexulose-6-phosphate synthase: N186_02880.
(3) D-Ribulose 5-phosphate <=> D-Ribose 5-phosphate. D-Ribose 5-phosphate <=> D-Ribulose 5-phosphate (R01056, EC 5.3.1.6). Catalysed by ribose 5-phosphate isomerase A: N186_02645; ribose 5-phosphate isomerase B: N186_09360.

[Glycolysis (Embden-Meyerhof pathway), glucose => pyruvate (module M00001, partly present)]
(1) alpha-D-Glucose => alpha-D-Glucose 6-phosphate. ATP + alpha-D-Glucose <=> ADP + alpha-D-Glucose 6-phosphate (R01786, EC 2.7.1.2). Catalysed by glucokinase: N186_06060.
(2) alpha-D-Glucose 6-phosphate <=> D-Fructose 6-phosphate (R13199, EC 5.3.1.9). Catalysed by glucose/mannose-6-phosphate isomerase: N186_04625.
(3) D-Fructose 6-phosphate => D-Fructose 1,6-bisphosphate. Reaction R00756 or R05805. No gene is listed for this step.
(4) D-Fructose 1,6-bisphosphate <=> Glycerone phosphate + D-Glyceraldehyde 3-phosphate (R01068, EC 4.1.2.13). Catalysed by fructose 1,6-bisphosphate aldolase/phosphatase: N186_01835; fructose-bisphosphate aldolase, class I: N186_05730, N186_07515; fructose-bisphosphate aldolase / 2-amino-3,7-dideoxy-D-threo-hept-6-ulosonate synthase: N186_00460.
(5) Glycerone phosphate <=> D-Glyceraldehyde 3-phosphate. Reaction R01015 (N186_05840), as in step 1 of module M00002.
(6) D-Glyceraldehyde 3-phosphate <=> 3-Phospho-D-glyceroyl phosphate. Reaction R01061 (gapA), as in step 2 of module M00002.
(7) 3-Phospho-D-glyceroyl phosphate <=> 3-Phospho-D-glycerate. Reaction R01512 (N186_05385), as in step 3 of module M00002.
(8) 3-Phospho-D-glycerate <=> 2-Phospho-D-glycerate. Reaction R01518 (N186_05235), as in step 4 of module M00002.
(9) 2-Phospho-D-glycerate <=> Phosphoenolpyruvate. Reaction R00658 (eno), as in step 5 of module M00002.
(10) Phosphoenolpyruvate => Pyruvate. Reaction R00200 (N186_02660), as in step 6 of module M00002.

[Further reactions]
Succinate <=> Fumarate. Quinone + Succinate <=> Hydroquinone + Fumarate (R02164, EC 1.3.5.1). Catalysed by succinate dehydrogenase iron-sulfur subunit: N186_06835; succinate dehydrogenase cytochrome b subunit: N186_06830; succinate dehydrogenase membrane anchor subunit: N186_06825.
Acetoacetyl-CoA <=> Acetyl-CoA. 2 Acetyl-CoA <=> CoA + Acetoacetyl-CoA (R00238, EC 2.3.1.9). Catalysed by acetyl-CoA C-acetyltransferase: N186_05345, N186_09695.
Acetyl-CoA <=> Pyruvate. 2 Reduced ferredoxin + Acetyl-CoA + CO2 + 2 H+ <=> 2 Oxidized ferredoxin + Pyruvate + CoA (R01196, EC 1.2.7.1, 1.2.7.11). Catalysed by pyruvate ferredoxin oxidoreductase alpha subunit: porA (N186_03220), N186_04155; pyruvate ferredoxin oxidoreductase beta subunit: N186_03225, N186_04160; pyruvate ferredoxin oxidoreductase delta subunit: porD (N186_03215), N186_04150; pyruvate ferredoxin oxidoreductase gamma subunit: N186_03210, N186_04145; 2-oxoglutarate/2-oxoacid ferredoxin oxidoreductase subunit alpha: N186_00005, N186_06005; 2-oxoglutarate/2-oxoacid ferredoxin oxidoreductase subunit beta: N186_00010, N186_06000.
Pyruvate => Phosphoenolpyruvate. ATP + Pyruvate + H2O <=> AMP + Phosphoenolpyruvate + Orthophosphate (R00199, EC 2.7.9.2). Catalysed by pyruvate, water dikinase: N186_04310.
Succinate <=> Succinyl-CoA. ATP + Succinate + CoA <=> ADP + Orthophosphate + Succinyl-CoA (R00405, EC 6.2.1.5). Catalysed by succinyl-CoA synthetase alpha subunit: N186_03545; succinyl-CoA synthetase beta subunit: N186_03540.
CO2 + D-Ribulose 1,5-bisphosphate => 3-Phospho-D-glycerate. D-Ribulose 1,5-bisphosphate + CO2 + H2O <=> 2 3-Phospho-D-glycerate (R00024, EC 4.1.1.39). Catalysed by ribulose-bisphosphate carboxylase large chain: N186_07310.
D-Fructose 1,6-bisphosphate => D-Fructose 6-phosphate. D-Fructose 1,6-bisphosphate + H2O <=> D-Fructose 6-phosphate + Orthophosphate (R00762, EC 3.1.3.11). Catalysed by fructose 1,6-bisphosphate aldolase/phosphatase: N186_01835.
D-Erythrose 4-phosphate + Glycerone phosphate => Sedoheptulose 1,7-bisphosphate. Sedoheptulose 1,7-bisphosphate <=> Glycerone phosphate + D-Erythrose 4-phosphate (R01829, EC 4.1.2.13). Catalysed by fructose-bisphosphate aldolase, class I: N186_05730, N186_07515.
Pyruvate => Oxaloacetate. ATP + Pyruvate + HCO3- <=> ADP + Orthophosphate + Oxaloacetate (R00344, EC 6.4.1.1). Catalysed by pyruvate carboxylase subunit A: N186_01515.
Succinyl-CoA <=> 2-Oxoglutarate. 2 Reduced ferredoxin + Succinyl-CoA + CO2 + 2 H+ <=> 2 Oxidized ferredoxin + 2-Oxoglutarate + CoA (R01197, EC 1.2.7.11, 1.2.7.3). Catalysed by 2-oxoglutarate/2-oxoacid ferredoxin oxidoreductase subunit alpha: N186_00005, N186_06005; 2-oxoglutarate/2-oxoacid ferredoxin oxidoreductase subunit beta: N186_00010, N186_06000.
D-Ribulose 1,5-bisphosphate => 2-Phosphoglycolate + 3-Phospho-D-glycerate. D-Ribulose 1,5-bisphosphate + Oxygen <=> 3-Phospho-D-glycerate + 2-Phosphoglycolate (R03140, EC 4.1.1.39). Catalysed by ribulose-bisphosphate carboxylase large chain: N186_07310.
D-Glycerate => 2-Phospho-D-glycerate. D-Glycerate + ATP <=> 2-Phospho-D-glycerate + ADP (R08572, EC 2.7.1.165). Catalysed by glycerate 2-kinase: N186_01890.
Acetate => Acetyl-CoA. ATP + Acetate + CoA <=> AMP + Diphosphate + Acetyl-CoA (R00235, EC 6.2.1.1). Catalysed by acetyl-CoA synthetase: N186_05780, N186_07670.
Methylamine => 2-(Methylthio)ethanesulfonate. Methylamine + Coenzyme M <=> Ammonia + 2-(Methylthio)ethanesulfonate (R09998, EC 2.1.1.248). Catalysed by methylamine---corrinoid protein Co-methyltransferase: N186_07205.
Trimethylamine => 2-(Methylthio)ethanesulfonate. Trimethylamine + Coenzyme M <=> 2-(Methylthio)ethanesulfonate + Dimethylamine (R09124, EC 2.1.1.250). Catalysed by trimethylamine---corrinoid protein Co-methyltransferase: N186_08420; trimethylamine corrinoid protein: N186_07210, N186_08425.
O-Acetyl-L-serine + Hydrogen sulfide => L-Cysteine. O-Acetyl-L-serine + Hydrogen sulfide <=> L-Cysteine + Acetate (R00897, EC 2.5.1.47). Catalysed by cysteine synthase: N186_08585.
D-Ribose 5-phosphate <=> 5-Phospho-alpha-D-ribose 1-diphosphate. ATP + D-Ribose 5-phosphate <=> AMP + 5-Phospho-alpha-D-ribose 1-diphosphate (R01049, EC 2.7.6.1). Catalysed by ribose-phosphate pyrophosphokinase: N186_02590, N186_02945.
2-Oxoglutarate <=> L-Glutamate. L-Glutamate + NADP+ + H2O <=> 2-Oxoglutarate + Ammonia + NADPH + H+ (R00248, EC 1.4.1.3). Catalysed by glutamate dehydrogenase (NAD(P)+): N186_06045.
D-Glyceraldehyde => D-Glycerate. D-Glyceraldehyde + H2O + Oxidized ferredoxin <=> D-Glycerate + H+ + Reduced ferredoxin (R08571, EC 1.2.7.5). Catalysed by aldehyde:ferredoxin oxidoreductase: N186_00660, N186_01390, N186_01805, N186_08490.
alpha-D-Glucose 6-phosphate <=> beta-D-Fructose 6-phosphate (R02740, EC 5.3.1.9). Catalysed by glucose/mannose-6-phosphate isomerase: N186_04625.
L-Serine => Ammonia + Pyruvate. L-Serine <=> Pyruvate + Ammonia (R00220, EC 4.3.1.19). Catalysed by threonine dehydratase: N186_04410.
Ammonia => Carbamoyl phosphate. ATP + Ammonia + HCO3- <=> ADP + Carbamoyl phosphate + H2O (R00150, EC 2.7.2.2). Catalysed by carbamate kinase: N186_01790.
D-Gluconic acid => 6-Phospho-D-gluconate. ATP + D-Gluconic acid <=> ADP + 6-Phospho-D-gluconate (R01737, EC 2.7.1.12). Catalysed by gluconokinase: N186_06935, N186_06965.

[Modules complete in this genome]
Glycolysis, core module involving three-carbon compounds (M00002)
PRPP biosynthesis, ribose-5P => PRPP (M00005)
Pentose phosphate pathway, archaea, fructose-6P => ribose-5P (M00580)
Pyruvate oxidation, pyruvate => acetyl-CoA (M00307)
